iCHO3K_cho_prod_generic_unblocked (LewisLabUCSD/iCHO3K): Nucleic acid degradation
Organism: an organism or community that the file does not name
8 reactions and 5 genes.
The model file names no subsystems; reactions are grouped by the subsystem or pathway that their identifiers have in BiGG, VMH, KEGG or MetaCyc, so a group may be only a fragment of its pathway.

- 3'-amp(2-) + h2o → adenosine + phosphate in the lysosome. 3'-nucleotidase (AMP), lysosome (EC 3.1.3.6), encoded by 100756404 or 100763644 or 100751531 or 100768228 or 100757346.
- damp(2-) + h2o → 2-deoxyadenosine + phosphate in the lysosome. 5'-nucleotidase (dAMP), lysosome (EC 3.1.3.5, 3.1.3.89), encoded by 100756404 or 100763644 or 100751531 or 100768228.
- amp c10h12n5o7p + h2o → adenosine + phosphate in the lysosome. 5'-nucleotidase (AMP), lysosome (EC 3.1.3.5), encoded by 100756404 or 100763644 or 100751531 or 100768228.
- DGMP + h2o → deoxyguanosine + phosphate in the lysosome. 5'-nucleotidase (dGMP), lysosomal (EC 3.1.3.5, 3.1.3.89), encoded by 100756404 or 100763644 or 100751531 or 100768228.
- gmp c10h12n5o8p + h2o → guanosine + phosphate in the lysosome. 5'-nucleotidase (GMP), lysosome (EC 3.1.3.5), encoded by 100756404 or 100763644 or 100751531 or 100768228.
- h2o + ump c9h11n2o9p → phosphate + uridine in the lysosome. 5'-nucleotidase (UMP), lysosome (EC 3.1.3.5), encoded by 100756404 or 100763644 or 100751531 or 100768228.
- DCMP + h2o → 2'-deoxycytidine + phosphate in the lysosome. 5'-nucleotidase (dCMP), lysosomal (EC 3.1.3.5, 3.1.3.89), encoded by 100756404 or 100763644 or 100751531 or 100768228.
- dtmp c10h13n2o8p + h2o → phosphate + thymidine c10h14n2o5 in the lysosome. 5'-nucleotidase (dTMP), lysosomal (EC 3.1.3.35, 3.1.3.5, 3.1.3.89), encoded by 100756404 or 100763644 or 100751531 or 100768228.